Pathway: Fatty acid metabolism - Legionella fallonii
KEGG pathway lfa01212
Organism: Legionella fallonii (Prokaryotes > Bacteria > other Gammaproteobacteria > Legionella)
Projected from a reference pathway through KEGG orthologs, so not all of it need apply to this organism.
Class: Pathway map

[Fatty acid biosynthesis, elongation (module M00083, complete in this genome)]
1) Acetyl-[acyl-carrier protein] + Malonyl-[acyl-carrier protein] => Acetoacetyl-[acp]. Acetyl-[acyl-carrier protein] + Malonyl-[acyl-carrier protein] <=> Acetoacetyl-[acp] + CO2 + Acyl-carrier protein (R04355, EC 2.3.1.179, 2.3.1.41). Catalysed by 3-oxoacyl-[acyl-carrier-protein] synthase I: LFA_2776; 3-oxoacyl-[acyl-carrier-protein] synthase II: fabF (LFA_0160), fabF (LFA_1326), fabF (LFA_1573), fabF (LFA_2777).
2) Acetoacetyl-[acp] => (3R)-3-Hydroxybutanoyl-[acyl-carrier protein]. (3R)-3-Hydroxybutanoyl-[acyl-carrier protein] + NADP+ <=> Acetoacetyl-[acp] + NADPH + H+ (R04533, EC 1.1.1.100). Catalysed by 3-oxoacyl-[acyl-carrier protein] reductase: fabG (LFA_1324), fabG (LFA_3005).
3) (3R)-3-Hydroxybutanoyl-[acyl-carrier protein] => But-2-enoyl-[acyl-carrier protein]. (3R)-3-Hydroxybutanoyl-[acyl-carrier protein] <=> But-2-enoyl-[acyl-carrier protein] + H2O (R04428, EC 4.2.1.59). Catalysed by 3-hydroxyacyl-[acyl-carrier-protein] dehydratase: fabZ (LFA_2620).
4) But-2-enoyl-[acyl-carrier protein] => Butyryl-[acp]. Butyryl-[acp] + NAD+ <=> But-2-enoyl-[acyl-carrier protein] + NADH + H+ (R04429, EC 1.3.1.9). Catalysed by enoyl-[acyl-carrier protein] reductase I: fabI (LFA_2019), fabI (LFA_2995), fabI (LFA_pA0057); enoyl-[acyl-carrier protein] reductase / trans-2-enoyl-CoA reductase (NAD+): LFA_0887. Alternatively: Butyryl-[acp] + NADP+ <=> But-2-enoyl-[acyl-carrier protein] + NADPH + H+ (R04430, EC 1.3.1.10, 1.3.1.104). Catalysed by enoyl-[acyl-carrier protein] reductase I: fabI; enoyl-[acyl-carrier protein] reductase III: fabL (LFA_2780).
5) Butyryl-[acp] + Malonyl-[acyl-carrier protein] => 3-Oxohexanoyl-[acp]. Butyryl-[acp] + Malonyl-[acyl-carrier protein] <=> 3-Oxohexanoyl-[acp] + CO2 + Acyl-carrier protein (R04952, EC 2.3.1.179, 2.3.1.41). Catalysed by 3-oxoacyl-[acyl-carrier-protein] synthase I: LFA_2776; 3-oxoacyl-[acyl-carrier-protein] synthase II: fabF.
6) 3-Oxohexanoyl-[acp] => (3R)-3-Hydroxyhexanoyl-[acyl-carrier protein]. (3R)-3-Hydroxyhexanoyl-[acyl-carrier protein] + NADP+ <=> 3-Oxohexanoyl-[acp] + NADPH + H+ (R04953, EC 1.1.1.100). Catalysed by 3-oxoacyl-[acyl-carrier protein] reductase: fabG.
7) (3R)-3-Hydroxyhexanoyl-[acyl-carrier protein] => trans-Hex-2-enoyl-[acp]. (3R)-3-Hydroxyhexanoyl-[acyl-carrier protein] <=> trans-Hex-2-enoyl-[acp] + H2O (R04954, EC 4.2.1.59). Catalysed by 3-hydroxyacyl-[acyl-carrier-protein] dehydratase: fabZ.
8) trans-Hex-2-enoyl-[acp] => Hexanoyl-[acp]. Hexanoyl-[acp] + NAD+ <=> trans-Hex-2-enoyl-[acp] + NADH + H+ (R04955, EC 1.3.1.9). Catalysed by enoyl-[acyl-carrier protein] reductase I: fabI; enoyl-[acyl-carrier protein] reductase / trans-2-enoyl-CoA reductase (NAD+): LFA_0887. Alternatively: Hexanoyl-[acp] + NADP+ <=> trans-Hex-2-enoyl-[acp] + NADPH + H+ (R04956, EC 1.3.1.10, 1.3.1.104). Catalysed by enoyl-[acyl-carrier protein] reductase I: fabI; enoyl-[acyl-carrier protein] reductase III: fabL.
9) Hexanoyl-[acp] + Malonyl-[acyl-carrier protein] => 3-Oxooctanoyl-[acp]. Hexanoyl-[acp] + Malonyl-[acyl-carrier protein] <=> 3-Oxooctanoyl-[acp] + CO2 + Acyl-carrier protein (R04957, EC 2.3.1.179, 2.3.1.41). Catalysed by 3-oxoacyl-[acyl-carrier-protein] synthase I: LFA_2776; 3-oxoacyl-[acyl-carrier-protein] synthase II: fabF.
10) 3-Oxooctanoyl-[acp] => (3R)-3-Hydroxyoctanoyl-[acyl-carrier protein]. (3R)-3-Hydroxyoctanoyl-[acyl-carrier protein] + NADP+ <=> 3-Oxooctanoyl-[acp] + NADPH + H+ (R04536, EC 1.1.1.100). Catalysed by 3-oxoacyl-[acyl-carrier protein] reductase: fabG.
11) (3R)-3-Hydroxyoctanoyl-[acyl-carrier protein] => trans-Oct-2-enoyl-[acp]. (3R)-3-Hydroxyoctanoyl-[acyl-carrier protein] <=> trans-Oct-2-enoyl-[acp] + H2O (R04537, EC 4.2.1.59). Catalysed by 3-hydroxyacyl-[acyl-carrier-protein] dehydratase: fabZ.
12) trans-Oct-2-enoyl-[acp] => Octanoyl-[acp]. Octanoyl-[acp] + NAD+ <=> trans-Oct-2-enoyl-[acp] + NADH + H+ (R04958, EC 1.3.1.9). Catalysed by enoyl-[acyl-carrier protein] reductase I: fabI; enoyl-[acyl-carrier protein] reductase / trans-2-enoyl-CoA reductase (NAD+): LFA_0887. Alternatively: Octanoyl-[acp] + NADP+ <=> trans-Oct-2-enoyl-[acp] + NADPH + H+ (R04959, EC 1.3.1.10, 1.3.1.104). Catalysed by enoyl-[acyl-carrier protein] reductase I: fabI; enoyl-[acyl-carrier protein] reductase III: fabL.
13) Octanoyl-[acp] + Malonyl-[acyl-carrier protein] => 3-Oxodecanoyl-[acp]. Octanoyl-[acp] + Malonyl-[acyl-carrier protein] <=> 3-Oxodecanoyl-[acp] + CO2 + Acyl-carrier protein (R04960, EC 2.3.1.179, 2.3.1.41). Catalysed by 3-oxoacyl-[acyl-carrier-protein] synthase I: LFA_2776; 3-oxoacyl-[acyl-carrier-protein] synthase II: fabF.
14) 3-Oxodecanoyl-[acp] => (3R)-3-Hydroxydecanoyl-[acyl-carrier protein]. (3R)-3-Hydroxydecanoyl-[acyl-carrier protein] + NADP+ <=> 3-Oxodecanoyl-[acp] + NADPH (R04534, EC 1.1.1.100). Catalysed by 3-oxoacyl-[acyl-carrier protein] reductase: fabG.
15) (3R)-3-Hydroxydecanoyl-[acyl-carrier protein] => trans-Dec-2-enoyl-[acp]. (3R)-3-Hydroxydecanoyl-[acyl-carrier protein] <=> trans-Dec-2-enoyl-[acp] + H2O (R04535, EC 4.2.1.59). Catalysed by 3-hydroxyacyl-[acyl-carrier-protein] dehydratase: fabZ.
16) trans-Dec-2-enoyl-[acp] => Decanoyl-[acp]. Decanoyl-[acp] + NAD+ <=> trans-Dec-2-enoyl-[acp] + NADH + H+ (R04961, EC 1.3.1.9). Catalysed by enoyl-[acyl-carrier protein] reductase I: fabI; enoyl-[acyl-carrier protein] reductase / trans-2-enoyl-CoA reductase (NAD+): LFA_0887. Alternatively: Decanoyl-[acp] + NADP+ <=> trans-Dec-2-enoyl-[acp] + NADPH + H+ (R04962, EC 1.3.1.10, 1.3.1.104). Catalysed by enoyl-[acyl-carrier protein] reductase I: fabI; enoyl-[acyl-carrier protein] reductase III: fabL.
17) Decanoyl-[acp] + Malonyl-[acyl-carrier protein] => 3-Oxododecanoyl-[acp]. Decanoyl-[acp] + Malonyl-[acyl-carrier protein] <=> 3-Oxododecanoyl-[acp] + CO2 + Acyl-carrier protein (R04963, EC 2.3.1.179, 2.3.1.41). Catalysed by 3-oxoacyl-[acyl-carrier-protein] synthase I: LFA_2776; 3-oxoacyl-[acyl-carrier-protein] synthase II: fabF.
18) 3-Oxododecanoyl-[acp] => (3R)-3-Hydroxydodecanoyl-[acyl-carrier protein]. (3R)-3-Hydroxydodecanoyl-[acyl-carrier protein] + NADP+ <=> 3-Oxododecanoyl-[acp] + NADPH + H+ (R04964, EC 1.1.1.100). Catalysed by 3-oxoacyl-[acyl-carrier protein] reductase: fabG.
19) (3R)-3-Hydroxydodecanoyl-[acyl-carrier protein] => trans-Dodec-2-enoyl-[acp]. (3R)-3-Hydroxydodecanoyl-[acyl-carrier protein] <=> trans-Dodec-2-enoyl-[acp] + H2O (R04965, EC 4.2.1.59). Catalysed by 3-hydroxyacyl-[acyl-carrier-protein] dehydratase: fabZ.
20) trans-Dodec-2-enoyl-[acp] => Dodecanoyl-[acyl-carrier protein]. Dodecanoyl-[acyl-carrier protein] + NAD+ <=> trans-Dodec-2-enoyl-[acp] + NADH + H+ (R04724, EC 1.3.1.9). Catalysed by enoyl-[acyl-carrier protein] reductase I: fabI; enoyl-[acyl-carrier protein] reductase / trans-2-enoyl-CoA reductase (NAD+): LFA_0887. Alternatively: Dodecanoyl-[acyl-carrier protein] + NADP+ <=> trans-Dodec-2-enoyl-[acp] + NADPH + H+ (R04725, EC 1.3.1.10, 1.3.1.104). Catalysed by enoyl-[acyl-carrier protein] reductase I: fabI; enoyl-[acyl-carrier protein] reductase III: fabL.
21) Dodecanoyl-[acyl-carrier protein] + Malonyl-[acyl-carrier protein] => 3-Oxotetradecanoyl-[acp]. Dodecanoyl-[acyl-carrier protein] + Malonyl-[acyl-carrier protein] <=> 3-Oxotetradecanoyl-[acp] + CO2 + Acyl-carrier protein (R04726, EC 2.3.1.179, 2.3.1.41). Catalysed by 3-oxoacyl-[acyl-carrier-protein] synthase I: LFA_2776; 3-oxoacyl-[acyl-carrier-protein] synthase II: fabF.
22) 3-Oxotetradecanoyl-[acp] => (3R)-3-Hydroxytetradecanoyl-[acyl-carrier protein]. (3R)-3-Hydroxytetradecanoyl-[acyl-carrier protein] + NADP+ <=> 3-Oxotetradecanoyl-[acp] + NADPH + H+ (R04566, EC 1.1.1.100). Catalysed by 3-oxoacyl-[acyl-carrier protein] reductase: fabG.
23) (3R)-3-Hydroxytetradecanoyl-[acyl-carrier protein] => trans-Tetradec-2-enoyl-[acp]. (3R)-3-Hydroxytetradecanoyl-[acyl-carrier protein] <=> trans-Tetradec-2-enoyl-[acp] + H2O (R04568, EC 4.2.1.59). Catalysed by 3-hydroxyacyl-[acyl-carrier-protein] dehydratase: fabZ.
24) trans-Tetradec-2-enoyl-[acp] => Tetradecanoyl-[acp]. Tetradecanoyl-[acp] + NAD+ <=> trans-Tetradec-2-enoyl-[acp] + NADH + H+ (R04966, EC 1.3.1.9). Catalysed by enoyl-[acyl-carrier protein] reductase I: fabI; enoyl-[acyl-carrier protein] reductase / trans-2-enoyl-CoA reductase (NAD+): LFA_0887. Alternatively: Tetradecanoyl-[acp] + NADP+ <=> trans-Tetradec-2-enoyl-[acp] + NADPH + H+ (R04967, EC 1.3.1.10, 1.3.1.104). Catalysed by enoyl-[acyl-carrier protein] reductase I: fabI; enoyl-[acyl-carrier protein] reductase III: fabL.
25) Tetradecanoyl-[acp] + Malonyl-[acyl-carrier protein] => 3-Oxohexadecanoyl-[acp]. Tetradecanoyl-[acp] + Malonyl-[acyl-carrier protein] <=> 3-Oxohexadecanoyl-[acp] + CO2 + Acyl-carrier protein (R04968, EC 2.3.1.179, 2.3.1.41). Catalysed by 3-oxoacyl-[acyl-carrier-protein] synthase I: LFA_2776; 3-oxoacyl-[acyl-carrier-protein] synthase II: fabF.
26) 3-Oxohexadecanoyl-[acp] => (3R)-3-Hydroxypalmitoyl-[acyl-carrier protein]. (3R)-3-Hydroxypalmitoyl-[acyl-carrier protein] + NADP+ <=> 3-Oxohexadecanoyl-[acp] + NADPH + H+ (R04543, EC 1.1.1.100). Catalysed by 3-oxoacyl-[acyl-carrier protein] reductase: fabG.
27) (3R)-3-Hydroxypalmitoyl-[acyl-carrier protein] => trans-Hexadec-2-enoyl-[acp]. (3R)-3-Hydroxypalmitoyl-[acyl-carrier protein] <=> trans-Hexadec-2-enoyl-[acp] + H2O (R04544, EC 4.2.1.59). Catalysed by 3-hydroxyacyl-[acyl-carrier-protein] dehydratase: fabZ.
28) trans-Hexadec-2-enoyl-[acp] => Hexadecanoyl-[acp]. Hexadecanoyl-[acp] + NAD+ <=> trans-Hexadec-2-enoyl-[acp] + NADH + H+ (R04969, EC 1.3.1.9). Catalysed by enoyl-[acyl-carrier protein] reductase I: fabI; enoyl-[acyl-carrier protein] reductase / trans-2-enoyl-CoA reductase (NAD+): LFA_0887. Alternatively: Hexadecanoyl-[acp] + NADP+ <=> trans-Hexadec-2-enoyl-[acp] + NADPH + H+ (R04970, EC 1.3.1.10, 1.3.1.104). Catalysed by enoyl-[acyl-carrier protein] reductase I: fabI; enoyl-[acyl-carrier protein] reductase III: fabL.

[beta-Oxidation (module M00087, complete in this genome)]
1) Palmitoyl-CoA => trans-Hexadec-2-enoyl-CoA. Palmitoyl-CoA + FAD <=> trans-Hexadec-2-enoyl-CoA + FADH2 (R01279, EC 1.3.99.-). Catalysed by acyl-CoA dehydrogenase: fadE (LFA_0304), fadE (LFA_1758).
2) trans-Hexadec-2-enoyl-CoA <=> (S)-3-Hydroxyhexadecanoyl-CoA. (S)-3-Hydroxyhexadecanoyl-CoA <=> trans-Hexadec-2-enoyl-CoA + H2O (R04738, EC 4.2.1.17). Catalysed by 3-hydroxyacyl-CoA dehydrogenase / enoyl-CoA hydratase / 3-hydroxybutyryl-CoA epimerase: LFA_1651.
3) (S)-3-Hydroxyhexadecanoyl-CoA <=> 3-Oxopalmitoyl-CoA. (S)-3-Hydroxyhexadecanoyl-CoA + NAD+ <=> 3-Oxopalmitoyl-CoA + NADH + H+ (R04737, EC 1.1.1.35). Catalysed by 3-hydroxyacyl-CoA dehydrogenase / enoyl-CoA hydratase / 3-hydroxybutyryl-CoA epimerase: LFA_1651; 3-hydroxyacyl-CoA dehydrogenase: LFA_1279.
4) 3-Oxopalmitoyl-CoA <=> Tetradecanoyl-CoA + Acetyl-CoA. Tetradecanoyl-CoA + Acetyl-CoA <=> CoA + 3-Oxopalmitoyl-CoA (R03991, EC 2.3.1.16). Catalysed by acetyl-CoA acyltransferase: fadA (LFA_1280).
5) Tetradecanoyl-CoA => trans-Tetradec-2-enoyl-CoA. Tetradecanoyl-CoA + FAD <=> trans-Tetradec-2-enoyl-CoA + FADH2 (R03990, EC 1.3.99.-). Catalysed by acyl-CoA dehydrogenase: fadE.
6) trans-Tetradec-2-enoyl-CoA <=> (S)-3-Hydroxytetradecanoyl-CoA. (S)-3-Hydroxytetradecanoyl-CoA <=> trans-Tetradec-2-enoyl-CoA + H2O (R04740, EC 4.2.1.17). Catalysed by 3-hydroxyacyl-CoA dehydrogenase / enoyl-CoA hydratase / 3-hydroxybutyryl-CoA epimerase: LFA_1651.
7) (S)-3-Hydroxytetradecanoyl-CoA <=> 3-Oxotetradecanoyl-CoA. (S)-3-Hydroxytetradecanoyl-CoA + NAD+ <=> 3-Oxotetradecanoyl-CoA + NADH (R04739, EC 1.1.1.35). Catalysed by 3-hydroxyacyl-CoA dehydrogenase / enoyl-CoA hydratase / 3-hydroxybutyryl-CoA epimerase: LFA_1651; 3-hydroxyacyl-CoA dehydrogenase: LFA_1279.
8) 3-Oxotetradecanoyl-CoA <=> Lauroyl-CoA + Acetyl-CoA. Lauroyl-CoA + Acetyl-CoA <=> CoA + 3-Oxotetradecanoyl-CoA (R03858, EC 2.3.1.16). Catalysed by acetyl-CoA acyltransferase: fadA.
9) Lauroyl-CoA => 2-trans-Dodecenoyl-CoA. Lauroyl-CoA + FAD <=> 2-trans-Dodecenoyl-CoA + FADH2 (R03857, EC 1.3.99.-). Catalysed by acyl-CoA dehydrogenase: fadE.
10) 2-trans-Dodecenoyl-CoA <=> (S)-3-Hydroxydodecanoyl-CoA. (S)-3-Hydroxydodecanoyl-CoA <=> 2-trans-Dodecenoyl-CoA + H2O (R04170, EC 4.2.1.17). Catalysed by 3-hydroxyacyl-CoA dehydrogenase / enoyl-CoA hydratase / 3-hydroxybutyryl-CoA epimerase: LFA_1651.
11) (S)-3-Hydroxydodecanoyl-CoA <=> 3-Oxododecanoyl-CoA. (S)-3-Hydroxydodecanoyl-CoA + NAD+ <=> 3-Oxododecanoyl-CoA + NADH + H+ (R04741, EC 1.1.1.35). Catalysed by 3-hydroxyacyl-CoA dehydrogenase / enoyl-CoA hydratase / 3-hydroxybutyryl-CoA epimerase: LFA_1651; 3-hydroxyacyl-CoA dehydrogenase: LFA_1279.
12) 3-Oxododecanoyl-CoA <=> Decanoyl-CoA + Acetyl-CoA. Decanoyl-CoA + Acetyl-CoA <=> CoA + 3-Oxododecanoyl-CoA (R04742, EC 2.3.1.16). Catalysed by acetyl-CoA acyltransferase: fadA.
13) Decanoyl-CoA => trans-Dec-2-enoyl-CoA. Decanoyl-CoA + FAD <=> trans-Dec-2-enoyl-CoA + FADH2 (R04754, EC 1.3.99.-). Catalysed by acyl-CoA dehydrogenase: fadE.
14) trans-Dec-2-enoyl-CoA <=> (S)-Hydroxydecanoyl-CoA. (S)-Hydroxydecanoyl-CoA <=> trans-Dec-2-enoyl-CoA + H2O (R04744, EC 4.2.1.17). Catalysed by 3-hydroxyacyl-CoA dehydrogenase / enoyl-CoA hydratase / 3-hydroxybutyryl-CoA epimerase: LFA_1651.
15) (S)-Hydroxydecanoyl-CoA <=> 3-Oxodecanoyl-CoA. (S)-Hydroxydecanoyl-CoA + NAD+ <=> 3-Oxodecanoyl-CoA + NADH + H+ (R04743, EC 1.1.1.35). Catalysed by 3-hydroxyacyl-CoA dehydrogenase: LFA_1279.
16) 3-Oxodecanoyl-CoA <=> Octanoyl-CoA + Acetyl-CoA. Octanoyl-CoA + Acetyl-CoA <=> CoA + 3-Oxodecanoyl-CoA (R03778, EC 2.3.1.16). Catalysed by acetyl-CoA acyltransferase: fadA.
17) Octanoyl-CoA => trans-Oct-2-enoyl-CoA. Octanoyl-CoA + FAD <=> trans-Oct-2-enoyl-CoA + FADH2 (R03777, EC 1.3.99.-). Catalysed by acyl-CoA dehydrogenase: fadE.
18) trans-Oct-2-enoyl-CoA <=> (S)-3-Hydroxyoctanoyl-CoA. (S)-3-Hydroxyoctanoyl-CoA <=> trans-Oct-2-enoyl-CoA + H2O (R04746, EC 4.2.1.17). Catalysed by 3-hydroxyacyl-CoA dehydrogenase / enoyl-CoA hydratase / 3-hydroxybutyryl-CoA epimerase: LFA_1651.
19) (S)-3-Hydroxyoctanoyl-CoA <=> 3-Oxooctanoyl-CoA. (S)-3-Hydroxyoctanoyl-CoA + NAD+ <=> 3-Oxooctanoyl-CoA + NADH + H+ (R04745, EC 1.1.1.35). Catalysed by 3-hydroxyacyl-CoA dehydrogenase / enoyl-CoA hydratase / 3-hydroxybutyryl-CoA epimerase: LFA_1651; 3-hydroxyacyl-CoA dehydrogenase: LFA_1279.
20) 3-Oxooctanoyl-CoA <=> Hexanoyl-CoA + Acetyl-CoA. Hexanoyl-CoA + Acetyl-CoA <=> CoA + 3-Oxooctanoyl-CoA (R04747, EC 2.3.1.16). Catalysed by acetyl-CoA acyltransferase: fadA.
21) Hexanoyl-CoA => trans-Hex-2-enoyl-CoA. Hexanoyl-CoA + FAD <=> trans-Hex-2-enoyl-CoA + FADH2 (R04751, EC 1.3.99.-). Catalysed by acyl-CoA dehydrogenase: fadE.
22) trans-Hex-2-enoyl-CoA <=> (S)-Hydroxyhexanoyl-CoA. (S)-Hydroxyhexanoyl-CoA <=> trans-Hex-2-enoyl-CoA + H2O (R04749, EC 4.2.1.17). Catalysed by 3-hydroxyacyl-CoA dehydrogenase / enoyl-CoA hydratase / 3-hydroxybutyryl-CoA epimerase: LFA_1651.
23) (S)-Hydroxyhexanoyl-CoA <=> 3-Oxohexanoyl-CoA. (S)-Hydroxyhexanoyl-CoA + NAD+ <=> 3-Oxohexanoyl-CoA + NADH + H+ (R04748, EC 1.1.1.35). Catalysed by 3-hydroxyacyl-CoA dehydrogenase / enoyl-CoA hydratase / 3-hydroxybutyryl-CoA epimerase: LFA_1651; 3-hydroxyacyl-CoA dehydrogenase: LFA_1279.
24) 3-Oxohexanoyl-CoA <=> Butanoyl-CoA + Acetyl-CoA. Acetyl-CoA + Butanoyl-CoA <=> CoA + 3-Oxohexanoyl-CoA (R01177, EC 2.3.1.16, 2.3.1.9). Catalysed by acetyl-CoA C-acetyltransferase: LFA_0040, thlA (LFA_0052), fadI (LFA_1652), AAT (LFA_1969); acetyl-CoA acyltransferase: fadA.
25) Butanoyl-CoA <=> Crotonoyl-CoA. Butanoyl-CoA + FAD <=> FADH2 + Crotonoyl-CoA (R01175, EC 1.3.99.-). Catalysed by acyl-CoA dehydrogenase: fadE.
26) Crotonoyl-CoA <=> (S)-3-Hydroxybutanoyl-CoA. (S)-3-Hydroxybutanoyl-CoA <=> Crotonoyl-CoA + H2O (R03026, EC 4.2.1.17). Catalysed by 3-hydroxyacyl-CoA dehydrogenase / enoyl-CoA hydratase / 3-hydroxybutyryl-CoA epimerase: LFA_1651.
27) (S)-3-Hydroxybutanoyl-CoA <=> Acetoacetyl-CoA. (S)-3-Hydroxybutanoyl-CoA + NAD+ <=> Acetoacetyl-CoA + NADH + H+ (R01975, EC 1.1.1.35). Catalysed by 3-hydroxyacyl-CoA dehydrogenase / enoyl-CoA hydratase / 3-hydroxybutyryl-CoA epimerase: LFA_1651; 3-hydroxyacyl-CoA dehydrogenase: LFA_1279.
28) Acetoacetyl-CoA <=> Acetyl-CoA. 2 Acetyl-CoA <=> CoA + Acetoacetyl-CoA (R00238, EC 2.3.1.16, 2.3.1.9). Catalysed by acetyl-CoA C-acetyltransferase: LFA_0040, thlA, fadI, AAT; acetyl-CoA acyltransferase: fadA.

[Fatty acid biosynthesis, initiation (module M00082, complete in this genome)]
1) Acetyl-CoA => Malonyl-CoA. ATP + Acetyl-CoA + HCO3- <=> ADP + Orthophosphate + Malonyl-CoA (R00742, EC 6.4.1.2). Catalysed by acetyl-CoA carboxylase, biotin carboxylase subunit: accC (LFA_2660); acetyl-CoA carboxylase carboxyl transferase subunit alpha: accA (LFA_0814); acetyl-CoA carboxylase carboxyl transferase subunit beta: accD (LFA_1267); acetyl-CoA carboxylase biotin carboxyl carrier protein: accB (LFA_2659).
2) Malonyl-CoA => Malonyl-[acyl-carrier protein]. Malonyl-CoA + Acyl-carrier protein <=> CoA + Malonyl-[acyl-carrier protein] (R01626, EC 2.3.1.39). Catalysed by [acyl-carrier-protein] S-malonyltransferase: LFA_0137, fabD (LFA_1323).
3) From the substrate of step 1: Acetyl-CoA => Acetyl-[acyl-carrier protein]. Reaction R01624. No gene is listed for this step.
4) Acetyl-[acyl-carrier protein] + Malonyl-[acyl-carrier protein] => Acetoacetyl-[acp]. Reaction R04355 (LFA_2776, fabF), as in step 1 of module M00083.
Alternative to steps 3-4: Acetyl-CoA + Malonyl-[acyl-carrier protein] => Acetoacetyl-[acp]. Acetyl-CoA + Malonyl-[acyl-carrier protein] <=> Acetoacetyl-[acp] + CoA + CO2 (R10707, EC 2.3.1.180). Catalysed by 3-oxoacyl-[acyl-carrier-protein] synthase III: LFA_0142, fabH (LFA_1322).

[Further reactions]
Hexadecanoic acid => Palmitoyl-CoA. ATP + Hexadecanoic acid + CoA <=> AMP + Palmitoyl-CoA + Diphosphate (R01280, EC 6.2.1.3). Catalysed by long-chain-fatty-acid---CoA ligase: fadD (LFA_1614), fAA (LFA_1930), LFA_3271.
Hexadecanoyl-[acp] => 3-Oxostearoyl-[acp]. Hexadecanoyl-[acp] + Malonyl-[acyl-carrier protein] <=> 3-Oxostearoyl-[acp] + Acyl-carrier protein + CO2 (R07762, EC 2.3.1.179, 2.3.1.41). Catalysed by 3-oxoacyl-[acyl-carrier-protein] synthase I: LFA_2776; 3-oxoacyl-[acyl-carrier-protein] synthase II: fabF.
3-Oxostearoyl-[acp] => (3R)-3-Hydroxyoctadecanoyl-[acyl-carrier protein]. 3-Oxostearoyl-[acp] + NADPH + H+ <=> (3R)-3-Hydroxyoctadecanoyl-[acyl-carrier protein] + NADP+ (R07763, EC 1.1.1.100). Catalysed by 3-oxoacyl-[acyl-carrier protein] reductase: fabG.
(3R)-3-Hydroxyoctadecanoyl-[acyl-carrier protein] => (2E)-Octadecenoyl-[acp]. (3R)-3-Hydroxyoctadecanoyl-[acyl-carrier protein] <=> (2E)-Octadecenoyl-[acp] + H2O (R07764, EC 2.3.1.-, 4.2.1.-). Catalysed by 3-hydroxyacyl-[acyl-carrier-protein] dehydratase: fabZ.
(2E)-Octadecenoyl-[acp] => Octadecanoyl-[acyl-carrier protein]. (2E)-Octadecenoyl-[acp] + NADH + H+ <=> Octadecanoyl-[acyl-carrier protein] + NAD+ (R07765, EC 1.3.1.9). Catalysed by enoyl-[acyl-carrier protein] reductase I: fabI.
Links Stearoyl-CoA and Oleoyl-CoA. Stearoyl-CoA + 2 Ferrocytochrome b5 + Oxygen + 2 H+ <=> Oleoyl-CoA + 2 Ferricytochrome b5 + 2 H2O (R02222, EC 1.14.19.1). Catalysed by stearoyl-CoA desaturase (Delta-9 desaturase): LFA_0453.

[Modules complete in this genome]
beta-Oxidation, acyl-CoA synthesis (M00086)
Fatty acid biosynthesis, initiation (M00082)
Fatty acid biosynthesis, elongation (M00083)
beta-Oxidation (M00087)
